One subsystem of LPlantarum (Anna-cell/mimeco), a genome-scale metabolic model of an organism or community that the file does not name: 16 reactions and 5 genes.

reaction | equation | compartment | EC | gene rule | PMID
ATP:D-glucose 6-phosphotransferase | D-Glucose + ATP => H+ + ADP + D-glucose-6-phosphate | cytosol | 2.7.1.1, 2.7.1.2 | WP_003644304.1 | -
D-glucose-6-phosphate aldose-ketose-isomerase | D-glucose-6-phosphate <=> D-fructose-6-phosphate | cytosol | 5.3.1.9 | WP_068874296.1 | -
beta-D-Glucose 6-phosphate ketol-isomerase | beta-D-Glucose 6-phosphate <=> D-fructose-6-phosphate | cytosol | 5.3.1.9 | WP_068874296.1 | -
alpha-D-Glucose 1-phosphate 1,6-phosphomutase | Glucose-1-phosphate <=> D-glucose-6-phosphate | cytosol | 5.4.2.2, 2.7.5.1 | WP_003646085.1 | -
alpha-D-Glucose 6-phosphate ketol-isomerase | D-glucose-6-phosphate <=> beta-D-Glucose 6-phosphate | cytosol | 5.3.1.9 | WP_068874296.1 | -
alpha-D-glucose 1,6-phosphomutase | Glucose-1-phosphate <=> beta-D-Glucose 6-phosphate | cytosol | 5.4.2.2, 2.7.5.1 | WP_003646085.1 | -
D-Ribose 1,5-phosphomutase | Ribose 1-phosphate <=> ribose-5-phosphate | cytosol | 5.4.2.2, 2.7.5.1 | WP_003646085.1 | -
ATP:beta-D-glucose 6-phosphotransferase | beta-D-Glucose + ATP => H+ + ADP + beta-D-Glucose 6-phosphate | cytosol | 2.7.1.1, 2.7.1.2 | WP_003644304.1 | -
alpha-D-Hexose 1-phosphate 1,6-phosphomutase | alpha-D-Hexose 1-phosphate <=> alpha-D-Hexose 6-phosphate | cytosol | 5.4.2.2, 2.7.5.1 | WP_003646085.1 | -
1,4-alpha-D-Glucan:orthophosphate alpha-D-glucosyltransferase | Phosphate + Starch => Glucose-1-phosphate + Amylose | cytosol | 2.4.1.1 | WP_003643612.1 | -
UTP:alpha-D-glucose-1-phosphate uridylyltransferase | UTP + Glucose-1-phosphate <=> PPi + UDP-glucose | cytosol | 2.7.7.64, 2.7.7.9 | WP_003641010.1 | -
glycogen phosphorylase | Phosphate + branching glycogen <=> Glucose-1-phosphate + glycogen(n-1)branch | cytosol | 2.4.1.1 | WP_003643612.1 | -
D-Ribose 1,5-phosphomutase | Ribose 1-phosphate <=> alpha-D-Ribose 5-phosphate | cytosol | 5.4.2.2, 2.7.5.1 | WP_003646085.1 | -
ATP:alpha-D-glucose 6-phosphotransferase | ATP + ALPHA-D-GLUCOSE => H+ + ADP + 6-O-phosphonato-alpha-D-glucopyranose | cytosol | 2.7.1.1, 2.7.1.2 | WP_003644304.1 | -
alpha-D-Glucose 6-phosphate ketol-isomerase | 6-O-phosphonato-alpha-D-glucopyranose <=> 6-O-phosphonato-beta-D-fructofuranose | cytosol | 5.3.1.9 | WP_068874296.1 | -
R06185 | Phosphate + Dextrin => Glucose-1-phosphate + Amylose | cytosol | 2.4.1.1 | WP_003643612.1 | -

Genes: WP_003641010.1, WP_003644304.1, WP_068874296.1, WP_003646085.1, WP_003643612.1

Subsystem: sucrose biosynthesis II